One subsystem of EMBL GEMs Nocardia soli Y48, a genome-scale metabolic model of Nocardia soli Y48: 29 reactions and 1 gene.
The model file names no subsystems; reactions are grouped by the subsystem or pathway that their identifiers have in BiGG, VMH, KEGG or MetaCyc, so a group may be only a fragment of its pathway.

reaction | equation | compartment | EC | gene rule | PMID
3 hydroxyphenylacetic acid transport via diffusion extracellular to periplasm | 3 Hydroxyphenylacetic acid [extracellular space] ⇌ 3 Hydroxyphenylacetic acid [periplasm] | several | - | WP_071925736.1 | -
Allantoin transport via diffusion (extracellular to periplasm) | Allantoin [extracellular space] ⇌ Allantoin [periplasm] | several | - | - | -
L-ascorbate transport via diffusion (extracellular to periplasm) | L-Ascorbate [extracellular space] ⇌ L-Ascorbate [periplasm] | several | - | - | -
Arsenite transport via diffusion (extracellular to periplasm) | Arsenite [extracellular space] ⇌ Arsenite [periplasm] | several | - | - | -
Calcium (Ca+2) transport via diffusion (extracellular to periplasm) | Calcium [extracellular space] ⇌ Calcium [periplasm] | several | 3.6.3.8 | - | -
Choline transport via diffusion (extracellular to periplasm) | Choline [extracellular space] ⇌ Choline [periplasm] | several | - | - | -
Cellobiose transport transport via diffusion extracellular to periplasm | Cellobiose [extracellular space] ⇌ Cellobiose [periplasm] | several | - | WP_071925736.1 | -
Cellobiose transport via permease | Cellobiose [periplasm] → Cellobiose [cytosol] | several | - | - | -
L-carnitine transport via diffusion (extracellular to periplasm) | L-Carnitine [extracellular space] ⇌ L-Carnitine [periplasm] | several | - | - | -
L-cysteine transport via diffusion (extracellular to periplasm) | L-Cysteine [extracellular space] ⇌ L-Cysteine [periplasm] | several | - | - | -
D-arabinose transport via diffusion (extracellular to periplasm) | D Arabinose [extracellular space] ⇌ D Arabinose [periplasm] | several | - | WP_071925736.1 | -
Decanoate transport via diffusion (extracellular to periplasm) | Decanoate (n-C10:0) [extracellular space] ⇌ Decanoate (n-C10:0) [periplasm] | several | - | - | -
D-lactate transport via diffusion (extracellular to periplasm) | D-Lactate [extracellular space] ⇌ D-Lactate [periplasm] | several | - | - | -
Iron (II) transport via diffusion (extracellular to periplasm) | Fe2+ [extracellular space] ⇌ Fe2+ [periplasm] | several | - | - | -
Glucose transport via diffusion (extracellular to periplasm) | D-Glucose [extracellular space] ⇌ D-Glucose [periplasm] | several | - | - | -
D-glucuronat transport via diffusion (extracellular to periplasm) | D-Glucuronate [extracellular space] ⇌ D-Glucuronate [periplasm] | several | - | - | -
Glycine betaine transport via diffusion (extracellular to periplasm) | Glycine betaine [extracellular space] ⇌ Glycine betaine [periplasm] | several | - | - | -
H2O transport via diffusion (extracellular to periplasm) | H2O [extracellular space] ⇌ H2O [periplasm] | several | - | none (spontaneous) | -
Magnesium (Mg+2) transport via diffusion (extracellular to periplasm) | Magnesium [extracellular space] ⇌ Magnesium [periplasm] | several | - | - | -
Methanesulfonate transport via diffusion (extracellular to periplasm) | Methanesulfonate [extracellular space] ⇌ Methanesulfonate [periplasm] | several | - | - | -
Ammonia transport via diffusion (extracellular to periplasm) | Ammonium [extracellular space] ⇌ Ammonium [periplasm] | several | - | none (spontaneous) | -
Octanoate transport via diffusion (extracellular to periplasm) | Octanoate (n-C8:0) [extracellular space] ⇌ Octanoate (n-C8:0) [periplasm] | several | - | - | -
Phosphate transport via diffusion (extracellular to periplasm) | Phosphate [extracellular space] ⇌ Phosphate [periplasm] | several | - | - | -
Propionate transport via diffusion | Propionate (n-C3:0) [extracellular space] ⇌ Propionate (n-C3:0) [periplasm] | several | - | - | -
Putrescine transport via diffusion (extracellular to periplasm) | Putrescine [extracellular space] ⇌ Putrescine [periplasm] | several | - | - | -
D-tartrate transport via diffusion (extracellular to periplasm) | D-tartrate [extracellular space] ⇌ D-tartrate [periplasm] | several | - | - | -
Taurine transport via diffusion (extracellular to periplasm) | Taurine [extracellular space] ⇌ Taurine [periplasm] | several | - | - | -
Urea transport via diffusion (extracellular to periplasm) | Urea [extracellular space] ⇌ Urea [periplasm] | several | - | - | -
Zinc (Zn+2) transport via diffusion (extracellular to periplasm) | Zinc [extracellular space] ⇌ Zinc [periplasm] | several | - | - | -

Subsystem: Transport, Outer Membrane Porin